# Cardiolipin Biosynthesis CL(i-14:0/a-13:0/i-21:0/a-25:0) (SMP0061106, PW062057)

Organism: Homo sapiens
Category: Metabolite Pathway / Disease

## Description
Cardiolipin (CL) is an important component of the inner mitochondrial membrane where it constitutes about 20% of the total lipid composition. It is essential for the optimal function of numerous enzymes that are involved in mitochondrial energy metabolism. (Wikipedia) Cardiolipin biosynthesis occurs mainly in the mitochondria, but there also exists an alternative synthesis route for CDP-diacylglycerol that takes place in the endoplasmic reticulum. This second route may supplement this pathway. All membrane-localized enzymes are coloured dark green in the image. First, dihydroxyacetone phosphate (or glycerone phosphate) from glycolysis is used by the cytosolic enzyme glycerol-3-phosphate dehydrogenase [NAD(+)] to synthesize sn-glycerol 3-phosphate. Second, the mitochondrial outer membrane enzyme glycerol-3-phosphate acyltransferase esterifies an acyl-group to the sn-1 position of sn-glycerol 3-phosphate to form 1-acyl-sn-glycerol 3-phosphate (lysophosphatidic acid or LPA). Third, the enzyme 1-acyl-sn-glycerol-3-phosphate acyltransferase converts LPA into phosphatidic acid (PA or 1,2-diacyl-sn-glycerol 3-phosphate) by esterifying an acyl-group to the sn-2 position of the glycerol backbone. PA is then transferred to the inner mitochondrial membrane to continue cardiolipin synthesis. Fourth, magnesium-dependent phosphatidate cytidylyltransferase catalyzes the conversion of PA into CDP-diacylglycerol. Fifth, CDP-diacylglycerol--glycerol-3-phosphate 3-phosphatidyltransferase synthesizes phosphatidylglycerophosphate (PGP). Sixth, phosphatidylglycerophosphatase and protein-tyrosine phosphatase dephosphorylates PGP to form phosphatidylglycerol (PG). Last, cardiolipin synthase catalyzes the synthesis of cardiolipin by transferring a phosphatidyl group from a second CDP-diacylglycerol to PG. It requires a divalent metal cation cofactor. Newly synthesized cardiolipins undergo remodeling, a process carried out by the enzyme tafazzin. A mutated tafazzin gene disrupts this post-synthetic remodeling and causes Barth syndrome (BTHS), an X-linked human disease (PMID: 16973164). BTHS patients seem to lack acyl specificity and consequently, many potential cardiolipin species can exist (PMID: 16226238).

## Steps
1. NADH + Dihydroxyacetone phosphate + Hydrogen Ion => NAD + Glycerol 3-phosphate; catalysed by Glycerol-3-phosphate dehydrogenase [NAD(+)], cytoplasmic (GPD1)
2. Isotetradecanoyl-CoA + Glycerol 3-phosphate => Coenzyme A + LPA(i-14:0/0:0); catalysed by Glycerol-3-phosphate acyltransferase 1, mitochondrial (GPAM)
3. LPA(i-14:0/0:0) + Anteisotridecanoyl-CoA => Coenzyme A + PA(i-14:0/a-13:0); catalysed by 1-acyl-sn-glycerol-3-phosphate acyltransferase epsilon (AGPAT5)
4. Cytidine triphosphate + PA(i-14:0/a-13:0) => CDP-DG(i-14:0/a-13:0) + Pyrophosphate; catalysed by Phosphatidate cytidylyltransferase 2 (CDS2); EC 2.7.7.41
5. CDP-DG(i-14:0/a-13:0) + Glycerol 3-phosphate => Cytidine monophosphate + PGP(i-14:0/a-13:0); catalysed by CDP-diacylglycerol--glycerol-3-phosphate 3-phosphatidyltransferase, mitochondrial (PGS1); EC 2.7.8.5
6. Water + PGP(i-14:0/a-13:0) => PG(i-14:0/a-13:0) + Phosphate; catalysed by Phosphatidylglycerophosphatase and protein-tyrosine phosphatase 1 (PTPMT1)
7. CDP-DG(i-21:0/a-25:0) + PG(i-14:0/a-13:0) => Cytidine monophosphate + CL(i-14:0/a-13:0/i-21:0/a-25:0); catalysed by Cardiolipin synthase (CRLS1)

## Linked pathways
Glycolysis via Dihydroxyacetone phosphate

## Proteins
Phosphatidate cytidylyltransferase 2 (CDS2, O95674); Cardiolipin synthase (CRLS1, Q9UJA2); CDP-diacylglycerol--glycerol-3-phosphate 3-phosphatidyltransferase, mitochondrial (PGS1, Q32NB8); Glycerol-3-phosphate acyltransferase 1, mitochondrial (GPAM, Q9HCL2); Glycerol-3-phosphate dehydrogenase [NAD(+)], cytoplasmic (GPD1, P21695); Phosphatidylglycerophosphatase and protein-tyrosine phosphatase 1 (PTPMT1, Q8WUK0); 1-acyl-sn-glycerol-3-phosphate acyltransferase epsilon (AGPAT5, Q9NUQ2)

## Metabolites
Anteisotridecanoyl-CoA; CDP-DG(i-14:0/a-13:0); CDP-DG(i-21:0/a-25:0); CL(i-14:0/a-13:0/i-21:0/a-25:0); Coenzyme A; Cytidine monophosphate; Cytidine triphosphate; Dihydroxyacetone phosphate; Glycerol 3-phosphate; Hydrogen Ion; Isotetradecanoyl-CoA; LPA(i-14:0/0:0); NAD; NADH; PA(i-14:0/a-13:0); PG(i-14:0/a-13:0); PGP(i-14:0/a-13:0); Phosphate; Pyrophosphate; Water

## References
PMID 16678169, PMID 21173190, PMID 22409430, PMID 18238778, PMID 16460752, PMID 24549054, PMID 7772607, PMID 14702039, PMID 17974005